Purine metabolism in Lacticaseibacillus casei
Subsystem of Lactobacillus casei strain P1 (Tjmoutinho/Lactobacillus), a genome-scale metabolic model of Lacticaseibacillus casei. It holds 52 reactions and 46 genes.
The model file names no subsystems; reactions are grouped by the subsystem or pathway that their identifiers have in BiGG, VMH, KEGG or MetaCyc, so a group may be only a fragment of its pathway.

- H2O + ATP → ADP + Phosphate + H+ in the cytosol. ATP phosphohydrolase (protein-secreting) (EC 3.6.1.15, 3.6.1.3, 3.6.1.5), encoded by 1582__SBML_DOTiSBML_DOT__peg_._1605 or 1582__SBML_DOTiSBML_DOT__peg_._1638.
- H2O + Guanosine 3',5'-bis(diphosphate) → PPi + GDP in the cytosol. guanosine-3',5'-bis(diphosphate) 3'-diphosphohydrolase (EC 3.1.7.2), encoded by 1582__SBML_DOTiSBML_DOT__peg_._2028.
- ATP + AMP + H+ ⇌ 2 ADP in the cytosol. ATP:AMP phosphotransferase (EC 2.7.4.3), encoded by 1582__SBML_DOTiSBML_DOT__peg_._1449.
- GTP + trdrd → H2O + dGTP + trdox in the cytosol. 2'-Deoxyguanosine 5'-triphosphate:oxydized-thioredoxin 2'-oxidoreductase (EC 1.17.4.2), encoded by 1582__SBML_DOTiSBML_DOT__peg_._1526.
- ATP + dGDP ⇌ ADP + dGTP in the cytosol. ATP:dGDP phosphotransferase (EC 2.7.4.6), encoded by 1582__SBML_DOTiSBML_DOT__peg_._1256.
- ATP + Deoxyguanosine ⇌ ADP + H+ + dGMP in the cytosol. ATP:deoxyguanosine 5'-phosphotransferase (EC 2.7.1.113), encoded by (1582__SBML_DOTiSBML_DOT__peg_._152 and 1582__SBML_DOTiSBML_DOT__peg_._152) or 1582__SBML_DOTiSBML_DOT__peg_._152.
- ATP + H+ + dGMP ⇌ ADP + dGDP in the cytosol. ATP:(d)GMP phosphotransferase (EC 2.7.4.12, 2.7.4.8), encoded by 1582__SBML_DOTiSBML_DOT__peg_._2304 or 1582__SBML_DOTiSBML_DOT__peg_._2304.
- H2O + L-Glutamine + PRPP → PPi + L-Glutamate + H+ + 5-Phosphoribosylamine in the cytosol. 5-phosphoribosylamine:diphosphate phospho-alpha-D-ribosyltransferase (glutamate-amidating) (EC 2.4.2.14), encoded by 1582__SBML_DOTiSBML_DOT__peg_._2944 or 1582__SBML_DOTiSBML_DOT__peg_._1679.
- ATP + Glycine + 5-Phosphoribosylamine → ADP + Phosphate + H+ + GAR in the cytosol. 5-Phospho-D-ribosylamine:glycine ligase (ADP-forming) (EC 6.3.4.13), encoded by 1582__SBML_DOTiSBML_DOT__peg_._2949.
- 10-Formyltetrahydrofolate + GAR ⇌ H+ + Tetrahydrofolate + N-Formyl-GAR in the cytosol. 10-Formyltetrahydrofolate:5'-phosphoribosylglycinamide formyltransferase (EC 2.1.2.2), encoded by 1582__SBML_DOTiSBML_DOT__peg_._2946 or 1582__SBML_DOTiSBML_DOT__peg_._2946.
- 10-Formyltetrahydrofolate + AICAR ⇌ Tetrahydrofolate + FAICAR in the cytosol. 10-Formyltetrahydrofolate:5'-phosphoribosyl-5-amino-4-imidazolecarboxamide formyltransferase (EC 2.1.2.3), encoded by (1582__SBML_DOTiSBML_DOT__peg_._1118 or 1582__SBML_DOTiSBML_DOT__peg_._2029 or 1582__SBML_DOTiSBML_DOT__peg_._2677 or 1582__SBML_DOTiSBML_DOT__peg_._2865 or 1582__SBML_DOTiSBML_DOT__peg_._2908 or 1582__SBML_DOTiSBML_DOT__peg_._2947 or 1582__SBML_DOTiSBML_DOT__peg_._388 or 1582__SBML_DOTiSBML_DOT__peg_._713) and 1582__SBML_DOTiSBML_DOT__peg_._2947.
- H2O + IMP ⇌ FAICAR in the cytosol. IMP 1,2-hydrolase (decyclizing) (EC 2.1.2.3, 3.5.4.10), encoded by (1582__SBML_DOTiSBML_DOT__peg_._1118 or 1582__SBML_DOTiSBML_DOT__peg_._2029 or 1582__SBML_DOTiSBML_DOT__peg_._2677 or 1582__SBML_DOTiSBML_DOT__peg_._2865 or 1582__SBML_DOTiSBML_DOT__peg_._2908 or 1582__SBML_DOTiSBML_DOT__peg_._2947 or 1582__SBML_DOTiSBML_DOT__peg_._388 or 1582__SBML_DOTiSBML_DOT__peg_._713) and 1582__SBML_DOTiSBML_DOT__peg_._2947.
- H2O + ATP + L-Glutamine + N-Formyl-GAR → ADP + Phosphate + L-Glutamate + H+ + 5'-Phosphoribosylformylglycinamidine in the cytosol. 5'-Phosphoribosylformylglycinamide:L-glutamine amido-ligase (ADP-forming) (EC 6.3.5.3), encoded by 1582__SBML_DOTiSBML_DOT__peg_._2941 and 1582__SBML_DOTiSBML_DOT__peg_._2942 and 1582__SBML_DOTiSBML_DOT__peg_._2943.
- ATP + 5'-Phosphoribosylformylglycinamidine ⇌ ADP + Phosphate + H+ + AIR in the cytosol. 2-(Formamido)-N1-(5-phosphoribosyl)acetamidine cyclo-ligase (ADP-forming) (EC 6.3.3.1), encoded by 1582__SBML_DOTiSBML_DOT__peg_._2945 or 1582__SBML_DOTiSBML_DOT__peg_._2945.
- ATP + GDP ⇌ ADP + GTP in the cytosol. ATP:GDP phosphotransferase (EC 2.7.4.6), encoded by 1582__SBML_DOTiSBML_DOT__peg_._1256.
- Phosphate + Guanosine ⇌ Guanine + Ribose 1-phosphate in the cytosol. guanosine:phosphate alpha-D-ribosyltransferase (EC 2.4.2.1, 2.4.2.15), encoded by 1582__SBML_DOTiSBML_DOT__peg_._1723.
- PRPP + Guanine → PPi + H+ + GMP in the cytosol. GMP:diphosphate 5-phospho-alpha-D-ribosyltransferase (EC 2.4.2.22, 2.4.2.7, 2.4.2.8), encoded by 1582__SBML_DOTiSBML_DOT__peg_._1392.
- NADPH + 2 H+ + GMP → NADP + NH3 + IMP in the cytosol. inosine-5'-phosphate:NADP+ oxidoreductase (aminating) (EC 1.6.6.8, 1.7.1.7), encoded by 1582__SBML_DOTiSBML_DOT__peg_._363.
- GTP + L-Aspartate + IMP → Phosphate + GDP + 2 H+ + Adenylosuccinate in the cytosol. IMP:L-aspartate ligase (GDP-forming) (EC 6.3.4.4), encoded by 1582__SBML_DOTiSBML_DOT__peg_._1520.
- Adenylosuccinate ⇌ AMP + Fumarate in the cytosol. N6-(1,2-dicarboxyethyl)AMP AMP-lyase (fumarate-forming) (EC 4.3.2.2), encoded by 1582__SBML_DOTiSBML_DOT__peg_._61 or 1582__SBML_DOTiSBML_DOT__peg_._61.
- SAICAR ⇌ H+ + Fumarate + AICAR in the cytosol. 1-(5'-Phosphoribosyl)-5-amino-4-(N-succinocarboxamide)-imidazole AMP-lyase (EC 4.3.2.2), encoded by 1582__SBML_DOTiSBML_DOT__peg_._61 or 1582__SBML_DOTiSBML_DOT__peg_._61.
- H2O + NAD + IMP ⇌ NADH + H+ + XMP in the cytosol. IMP:NAD+ oxidoreductase (EC 1.1.1.205), encoded by 1582__SBML_DOTiSBML_DOT__peg_._3133.
- ATP + H+ + GMP ⇌ ADP + GDP in the cytosol. ATP:GMP phosphotransferase (EC 2.7.4.8), encoded by 1582__SBML_DOTiSBML_DOT__peg_._2304 or 1582__SBML_DOTiSBML_DOT__peg_._2304.
- Phosphate + Deoxyguanosine ⇌ Guanine + deoxyribose-1-phosphate in the cytosol. Deoxyguanosine:orthophosphate ribosyltransferase (EC 2.4.2.1, 2.4.2.4), encoded by 1582__SBML_DOTiSBML_DOT__peg_._1723.
- H2O + H+ + Guanine → NH3 + XAN in the cytosol. Guanine aminohydrolase (EC 3.5.4.3), encoded by 1582__SBML_DOTiSBML_DOT__peg_._78 or 1582__SBML_DOTiSBML_DOT__peg_._1913.
- PRPP + XAN → PPi + H+ + XMP in the cytosol. XMP:pyrophosphate phosphoribosyltransferase (EC 2.4.2.22, 2.4.2.8), encoded by 1582__SBML_DOTiSBML_DOT__peg_._1392 or 1582__SBML_DOTiSBML_DOT__peg_._58.
- Phosphate + Xanthosine ⇌ XAN + Ribose 1-phosphate in the cytosol. Xanthosine:orthophosphate ribosyltransferase (EC 2.4.2.-, 2.4.2.1), encoded by 1582__SBML_DOTiSBML_DOT__peg_._1723.
- Phosphate + Inosine ⇌ HYXN + Ribose 1-phosphate in the cytosol. inosine:phosphate alpha-D-ribosyltransferase (EC 2.4.2.1, 2.4.2.15), encoded by 1582__SBML_DOTiSBML_DOT__peg_._1723.
- PRPP + HYXN → PPi + H+ + IMP in the cytosol. IMP:diphosphate phospho-D-ribosyltransferase (EC 2.4.2.8), encoded by 1582__SBML_DOTiSBML_DOT__peg_._1392.
- Phosphate + Deoxyinosine ⇌ HYXN + deoxyribose-1-phosphate in the cytosol. Deoxyinosine:orthophosphate ribosyltransferase (EC 2.4.2.1, 2.4.2.4), encoded by 1582__SBML_DOTiSBML_DOT__peg_._1723.
- Phosphate + Deoxyadenosine ⇌ Adenine + deoxyribose-1-phosphate in the cytosol. Deoxyadenosine:orthophosphate ribosyltransferase (EC 2.4.2.1), encoded by 1582__SBML_DOTiSBML_DOT__peg_._1723.
- PRPP + Adenine → PPi + AMP + H+ in the cytosol. AMP:diphosphate phospho-D-ribosyltransferase (EC 2.4.2.7, 2.4.2.8), encoded by 1582__SBML_DOTiSBML_DOT__peg_._2382.
- Phosphate + Adenosine ⇌ Adenine + Ribose 1-phosphate in the cytosol. Adenosine:phosphate alpha-D-ribosyltransferase (EC 2.4.2.1), encoded by 1582__SBML_DOTiSBML_DOT__peg_._1723.
- Phosphate + Urate-3-ribonucleoside ⇌ Urate + Ribose 1-phosphate in the cytosol. urate-3-ribonucleoside:phosphate D-ribosyltransferase (EC 2.4.2.16), encoded by 1582__SBML_DOTiSBML_DOT__peg_._1912.
- ATP + L-Aspartate + 5'-Phosphoribosyl-4-carboxy-5-aminoimidazole → ADP + Phosphate + H+ + SAICAR in the cytosol. 1-(5-Phosphoribosyl)-5-amino-4-carboxyimidazole:L-aspartate ligase (ADP-forming) (EC 6.3.2.6), encoded by 1582__SBML_DOTiSBML_DOT__peg_._2940 or 1582__SBML_DOTiSBML_DOT__peg_._2945.
- ATP + IDP ⇌ ADP + ITP in the cytosol. ATP:IDP phosphotransferase (EC 2.7.4.6), encoded by 1582__SBML_DOTiSBML_DOT__peg_._1256.
- H2O + ADPribose → AMP + 2 H+ + ribose-5-phosphate in the cytosol. ADPribose ribophosphohydrolase (EC 3.6.1.-, 3.6.1.13, 3.6.1.21), encoded by 1582__SBML_DOTiSBML_DOT__peg_._1016 or 1582__SBML_DOTiSBML_DOT__peg_._231.
- ATP + Deoxyadenosine ⇌ ADP + H+ + dAMP in the cytosol. ATP:deoxyadenosine 5'-phosphotransferase (EC 2.7.1.76), encoded by 1582__SBML_DOTiSBML_DOT__peg_._152 and 1582__SBML_DOTiSBML_DOT__peg_._152.
- ATP + H+ + dAMP ⇌ ADP + dADP in the cytosol. ATP:dAMP phosphotransferase (EC 2.7.4.11, 2.7.4.3), encoded by 1582__SBML_DOTiSBML_DOT__peg_._1449.
- ATP + dADP ⇌ ADP + dATP in the cytosol. ATP:dADP phosphotransferase (EC 2.7.4.6), encoded by 1582__SBML_DOTiSBML_DOT__peg_._1256.
- ADP + trdrd → H2O + dADP + trdox in the cytosol. 2'-Deoxyadenosine 5'-diphosphate:oxidized-thioredoxin 2'-oxidoreductase (EC 1.17.4.1), encoded by 1582__SBML_DOTiSBML_DOT__peg_._1267 and 1582__SBML_DOTiSBML_DOT__peg_._567 and 1582__SBML_DOTiSBML_DOT__peg_._568.
- ATP + GTP ⇌ AMP + 2 H+ + Guanosine 5'-triphosphate,3'-diphosphate in the cytosol. ATP:GTP 3'-diphosphotransferase (EC 2.7.6.5), encoded by 1582__SBML_DOTiSBML_DOT__peg_._2028 or 1582__SBML_DOTiSBML_DOT__peg_._372.
- ATP → PPi + H+ + cAMP in the cytosol. ATP diphosphate-lyase (cyclizing; 3',5'-cyclic-AMP-forming) (EC 4.6.1.1), encoded by 1582__SBML_DOTiSBML_DOT__peg_._373 or 1582__SBML_DOTiSBML_DOT__peg_._373.
- H2O + 2',3'-Cyclic AMP → H+ + 3'-AMP in the cytosol. 2',3'-Cyclic AMP 3'-nucleotidohydrolase (EC 3.1.4.16), encoded by 1582__SBML_DOTiSBML_DOT__peg_._308.
- H2O + 2',3'-Cyclic GMP → H+ + Gp in the cytosol. 2',3'-Cyclic GMP 3'-nucleotidohydrolase (EC 3.1.4.16), encoded by 1582__SBML_DOTiSBML_DOT__peg_._308.
- ATP + Adenosine ⇌ ADP + AMP + H+ in the cytosol. ATP:adenosine 5'-phosphotransferase (EC 2.7.1.20, 2.7.1.74), encoded by 1582__SBML_DOTiSBML_DOT__peg_._2180.
- GDP + trdrd → H2O + dGDP + trdox in the cytosol. 2'-Deoxyguanosine 5'-diphosphate:oxidized-thioredoxin 2'-oxidoreductase (EC 1.17.4.1), encoded by 1582__SBML_DOTiSBML_DOT__peg_._1267 and 1582__SBML_DOTiSBML_DOT__peg_._567 and 1582__SBML_DOTiSBML_DOT__peg_._568.
- H2O + 5-Hydroxyisourate → H+ + 5-Hydroxy-2-oxo-4-ureido-2,5-dihydro-1H-imidazole-5-carboxylate in the cytosol. 5-Hydroxyisourate amidohydrolase (EC 3.5.2.17), encoded by 1582__SBML_DOTiSBML_DOT__peg_._550.
- 5-Hydroxy-2-oxo-4-ureido-2,5-dihydro-1H-imidazole-5-carboxylate → CO2 + (R)-Allantoin in the cytosol. rxn04457, no gene assigned.
- H2O + H+ + Deoxyadenosine → NH3 + Deoxyinosine in the cytosol. Deoxyadenosine aminohydrolase (EC 3.5.4.4), encoded by 1582__SBML_DOTiSBML_DOT__peg_._1913.
- H2O + H+ + Adenosine → NH3 + Inosine in the cytosol. Adenosine aminohydrolase (EC 3.5.4.4), encoded by 1582__SBML_DOTiSBML_DOT__peg_._1913.
- ATP + trdrd → H2O + dATP + trdox in the cytosol. 2'-Deoxyadenosine 5'-triphosphate:oxydized-thioredoxin 2'-oxidoreductase (EC 1.17.4.2), encoded by 1582__SBML_DOTiSBML_DOT__peg_._1526.